One subsystem of AGORA2 Escherichia coli 10 0821, a genome-scale metabolic model of Escherichia coli 10 0821, version 2.01: 4 reactions and 7 genes.

1. 4 hydroxybenzoate carboxy lyase phenol forming
   4-hydroxybenzoate + H+ ⇌ CO2 + Phenol  (cytosol)
   Genes: BD73_RS01140

2. 4-Nitrophenyl phosphate phosphohydrolase, EC 3.1.3.1, 3.1.3.2, 3.1.3.41
   4-nitrophenyl phosphate(2-) + H2O → H+ + phosphate + 4-Hydroxynitrobenzene, p-Nitrophenol  (cytosol)
   Genes: (BD73_RS20435 or WP_001301493.1) or (WP_000985542.1 or WP_000114286.1)

3. ATP:anthranilate N-adenylyltransferase
   anthranilate + ATP ⇌ N-Adenylylanthranilate + Diphosphate  (cytosol)
   Genes: BD73_RS21710

4. Acylamide aminohydrolase, EC 3.5.1.4
   Benzamide + H2O → benzoate + Ammonium  (cytosol)
   Genes: BD73_RS21325

Subsystem: Aminobenzoate degradation